One subsystem of 1111069.0 (lanl/friendlyNets), a genome-scale metabolic model of Thermus sp. CCB_US3_UF1: 8 reactions and 6 genes.
The model file names no subsystems; reactions are grouped by the subsystem or pathway that their identifiers have in BiGG, VMH, KEGG or MetaCyc, so a group may be only a fragment of its pathway.

1. 5-methyltetrahydrofolate:NADP+ oxidoreductase, EC 1.5.1.20
   5-Methyltetrahydrofolate + NADP <-> 5-10-Methylenetetrahydrofolate + NADPH + H+  (cytosol)
   Genes: AEV17159.1

2. 5,10-methylenetetrahydrofolate:NADP+ oxidoreductase, EC 1.5.1.5
   NADP + 5-10-Methylenetetrahydrofolate <-> 5-10-Methenyltetrahydrofolate + NADPH  (cytosol)
   Genes: AEV16427.1

3. 5,10-Methenyltetrahydrofolate 5-hydrolase(decyclizing), EC 3.5.4.9
   H2O + 5-10-Methenyltetrahydrofolate <-> H+ + 10-Formyltetrahydrofolate  (cytosol)
   Genes: AEV16427.1

4. rxn03005, EC 2.1.2.2
   N-Formyl-GAR + 2 H+ + Tetrahydrofolate <-> GAR + H2O + 5-10-Methenyltetrahydrofolate  (cytosol)
   Genes: AEV15874.1

5. S-Aminomethyldihydrolipoylprotein:(6S)-tetrahydrofolate aminomethyltransferase (ammonia-forming), EC 2.1.2.10
   H2O + 5-10-Methenyltetrahydrofolate <-> H+ + 5-Formyltetrahydrofolate  (cytosol)
   Genes: AEV15569.1

6. 5-Formyltetrahydrofolate cyclo-ligase (ADP-forming), EC 6.3.3.2
   5-Formyltetrahydrofolate + ATP -> ADP + Phosphate + 5-10-Methenyltetrahydrofolate  (cytosol)
   Genes: AEV15607.1

7. 5,6,7,8-Tetrahydrofolate:NADP+ oxidoreductase, EC 1.5.1.3
   NADPH + H+ + Dihydrofolate -> NADP + Tetrahydrofolate  (cytosol)

8. Formate:tetrahydrofolate ligase (ADP-forming), EC 6.3.4.3
   ATP + Formate + Tetrahydrofolate -> ADP + Phosphate + 10-Formyltetrahydrofolate  (cytosol)
   Genes: AEV17051.1

Subsystem: One carbon pool by folate